One subsystem of AGORA2 Streptococcus pneumoniae AP200, a genome-scale metabolic model of Streptococcus pneumoniae AP200, version 2.01: 23 reactions and 17 genes.

- chorismate + L-glutamine => 4-amino-4-deoxychorismate + L-glutamate in the cytosol. 4-amino-4-deoxychorismate synthase (EC 2.6.1.85), encoded by 574093.3.1929_21.peg or 574093.3.698_22.peg. MetaNetX MNXR30623.
- 4-amino-4-deoxychorismate => 4-Aminobenzoate + H+ + Pyruvate in the cytosol. 4-aminobenzoate synthase (EC 4.1.3.38), encoded by 574093.3.698_22.peg. MetaNetX MNXR467.
- 2-Amino-4-hydroxy-6-hydroxymethyl-7,8-dihydropteridine + 4-Aminobenzoate => Dihydropteroate + H2O in the cytosol. dihydropteroate synthase (EC 2.5.1.15), encoded by SPAP_RS01655. MetaNetX MNXR1587.
- ATP + Dihydropteroate + L-glutamate => ADP + 7,8-Dihydrofolate + H+ + phosphate in the cytosol. dihydrofolate synthase (EC 6.3.2.12), encoded by 574093.3.257_11_19.peg or 574093.3.350_11_19.peg. MetaNetX MNXR32670.
- 7,8-Dihydrofolate + NADP+ <=> Folate + NADPH in the cytosol. dihydrofolate reductase (EC 1.5.1.3), encoded by SPAP_RS07860. MetaNetX MNXR2269.
- 7,8-Dihydrofolate + H+ + NADPH <=> NADP+ + 5,6,7,8-Tetrahydrofolate in the cytosol. Dihydrofolate Reductase (EC 1.5.1.3), encoded by 574093.3.1684_12.peg. Rhea 15012; KEGG R00939; MetaNetX MNXR97401.
- ATP + L-glutamate + 5,6,7,8-Tetrahydrofolate => ADP + H+ + phosphate + Tetrahydrofolyl-[Glu](2) in the cytosol. TetrahydrofolateL-glutamate gamma-ligase (ADP-forming) (EC 6.3.2.17), encoded by 574093.3.257_11_19.peg or 574093.3.350_11_19.peg. MetaNetX MNXR82872.
- ATP + Formate + 5,6,7,8-Tetrahydrofolate => 10-Formyltetrahydrofolate + ADP + phosphate in the cytosol. Formate-Tetrahydrofolate Ligase (EC 6.3.2.17), encoded by SPAP_RS06200. MetaNetX MNXR2319.
- 10-Formyltetrahydrofolate + ATP + 4 L-glutamate => 10-formyltetrahydrofolate-[Glu](5) + ADP + 3 H2O + H+ + phosphate in the cytosol. Folylpolyglutamate Synthetase (10Fthf) (EC 6.3.2.17), encoded by (SPAP_RS01660 or SPAP_RS01205) and (SPAP_RS01660 or SPAP_RS01205). MetaNetX MNXR81305.
- H2O + 5,10-Methenyltetrahydrofolate <=> 10-Formyltetrahydrofolate + H+ in the cytosol. Methenyltetrahydrofolate Cyclohydrolase (EC 3.5.4.9), encoded by SPAP_RS06200 or (SPAP_RS03945 and SPAP_RS03945). Rhea 23703; KEGG R01655; MetaNetX MNXR101748.
- 2-Amino-4-hydroxy-6-hydroxymethyl-7,8-dihydropteridine diphosphate + 4-Aminobenzoate => Dihydropteroate + Diphosphate in the cytosol. dihydropteroate synthase (EC 2.5.1.15), encoded by 574093.3.349.peg. MetaNetX MNXR69004.
- meso-2,6-Diaminoheptanedioate + H2O + NADP+ <=> H+ + L-2-Amino-6-oxopimelate + NADPH + Ammonium in the cytosol. Meso-diaminopimelate D-dehydrogenase (EC 1.4.1.16), encoded by 574093.3.2098.peg. MetaNetX MNXR93769.
- 7,8-dihydroneopterin 3-triphosphate(4-) + H2O => Dihydroneopterin monophosphate + H+ + Diphosphate in the cytosol. Dihydroneopterin triphosphate pyrophosphatase (EC 3.6.1.-), no gene assigned. MetaNetX MNXR1717.
- Dihydroneopterin monophosphate + H2O => Dihydroneopterin + phosphate in the cytosol. Dihydroneopterin monophosphate dephosphorylase (EC 3.6.1.-), no gene assigned. MetaNetX MNXR1716.
- Dihydroneopterin => 2-Amino-4-hydroxy-6-hydroxymethyl-7,8-dihydropteridine + glycolaldehyde in the cytosol. dihydroneopterin aldolase (EC 4.1.2.25), encoded by 574093.3.352_7.peg. MetaNetX MNXR1567.
- 2-Amino-4-hydroxy-6-hydroxymethyl-7,8-dihydropteridine + ATP => 2-Amino-4-hydroxy-6-hydroxymethyl-7,8-dihydropteridine diphosphate + AMP + H+ in the cytosol. 2-amino-4-hydroxy-6-hydroxymethyldihydropteridine diphosphokinase (EC 2.7.6.3), encoded by 574093.3.352_7.peg. MetaNetX MNXR55638.
- 5-formyltetrahydrofolate(2-) + ATP => ADP + 5,10-Methenyltetrahydrofolate + phosphate in the cytosol. 5-Formethyltetrahydrofolate Cyclo-Ligase (EC 6.3.3.2), encoded by SPAP_RS10595. Rhea 10491; KEGG R02301; MetaNetX MNXR99668.
- 5,10-Methylenetetrahydrofolate + NADP+ <=> 5,10-Methenyltetrahydrofolate + NADPH in the cytosol. Methylenetetrahydrofolate Dehydrogenase (NADP) (EC 1.5.1.5), encoded by SPAP_RS03945 and SPAP_RS03945. Rhea 22815; KEGG R01220; MetaNetX MNXR101749.
- 5-Methyltetrahydrofolate + NADP+ <=> 2 H+ + 5,10-Methylenetetrahydrofolate + NADPH in the cytosol. methylenetetrahydrofolate reductase NADPH2 (EC 1.5.1.20), encoded by SPAP_RS02870. MetaNetX MNXR3645.
- GTP + H2O => Formamidopyrimidine nucleoside triphosphate in the cytosol. GTP 7, 8-8, 9-Dihydrolase (EC 3.5.4.16), encoded by SPAP_RS01665. MetaNetX MNXR2834.
- Formamidopyrimidine nucleoside triphosphate + H2O => 2,5-Diaminopyrimidine nucleoside triphosphate + Formate + H+ in the cytosol. Formamidopyrimidine Nucleoside Triphosphate 7, 8-8, 9-Dihydrolase (EC 3.5.4.16), encoded by SPAP_RS01665. MetaNetX MNXR85297.
- 2,5-Diaminopyrimidine nucleoside triphosphate => 2,5-Diamino-6-(5-triphosphoryl-3,4-trihydroxy-2-oxopentyl)- amino-4-oxopyrimidine in the cytosol. GTP 7, 8-8, 9-Dihydrolase (EC 3.5.4.16), encoded by SPAP_RS01665. MetaNetX MNXR74388.
- 7,8-dihydroneopterin 3-triphosphate(4-) + H2O => 2,5-Diamino-6-(5-triphosphoryl-3,4-trihydroxy-2-oxopentyl)- amino-4-oxopyrimidine in the cytosol. 2-Amino-4-Hydroxy-6- (Erythro-1, 2, 3-Trihydroxypropyl) Dihydropteridine Triphosphate 7, 8-8, 9-Dihydrolase (EC 3.5.4.16), encoded by SPAP_RS01665. MetaNetX MNXR74304.

Subsystem: Folate metabolism